1391_or_mb1_mdr_rdr_dp_mb2_lib_bz_fix (JorgeAEP/JorgeEspejel_MasterThesis): Sulfur metabolism
Organism: an organism or community that the file does not name
3 reactions and 5 genes.
The model file names no subsystems; reactions are grouped by the subsystem or pathway that their identifiers have in BiGG, VMH, KEGG or MetaCyc, so a group may be only a fragment of its pathway.

1. Adenosine 5'-phosphosulfate reductase;, EC 1.8.4.10
   Adenosine 5'-phosphosulfate + Reduced thioredoxin => AMP + 2 H+ + Sulfite + Oxidized thioredoxin  (cytosol)
   Genes: OHNHND_01364 or OHNHND_01545 or OHNHND_01673 or OHNHND_02881
   KEGG R07176; MetaNetX MNXR95901

2. FMNH2 dependent monooxygenase
   Reduced FMN + O2 + Taurine => Aminoacetaldehyde + FMN + H+ + H2O + Sulfite  (cytosol)
   MetaNetX MNXR99498

3. Aminoacetaldehyde oxidation
   Aminoacetaldehyde + H2O + NAD+ <=> Glycine + 2 H+ + NADH  (cytosol)
   Genes: OHNHND_01679
   MetaNetX MNXR95752